One subsystem of NP_bin_53_pep (JianfengLiu1/Biohydrogen_GEMs_iMeta), a genome-scale metabolic model of an organism or community that the file does not name: 4 reactions and 2 genes.
The model file names no subsystems; reactions are grouped by the subsystem or pathway that their identifiers have in BiGG, VMH, KEGG or MetaCyc, so a group may be only a fragment of its pathway.

1. OIVD2E
   (S)-3-Methyl-2-oxopentanoate + Coenzyme A + 4 H+ + Nicotinamide adenine dinucleotide => CO2 + 2-methylbutanoyl-CoA + Nicotinamide adenine dinucleotide - reduced  (cytosol)

2. VOR2bE
   3-Methyl-2-oxobutanoate + Coenzyme A + Oxidized ferredoxin => CO2 + Reduced ferredoxin + H+ + Isobutyryl-CoA  (cytosol)
   Genes: NP_bin_53_GM001242

3. PIBT
   Isobutyryl-CoA + Phosphate => Coenzyme A + Isobutanoylphosphate  (cytosol)
   Genes: NP_bin_53_GM001680

4. SR3
   ADP + H+ + Isobutanoylphosphate => ATP + Isobutyric acid  (cytosol)

Subsystem: Stickland Reaction